A KEGG organism pathway
Organism: Methylobacterium sp. XJLW (Prokaryotes > Bacteria > Alphaproteobacteria > Methylobacterium)
Projected from a reference pathway through KEGG orthologs, so not all of it need apply to this organism.
Only part of this genome's gene assignments is listed here.

Genes
* sseA (A3862_12450): thiosulfate/3-mercaptopyruvate sulfurtransferase [K01011; EC 2.8.1.1, 2.8.1.2]
* A3862_28040: thiamine biosynthesis protein ThiS [K03154]
* A3862_16460: molybdenum cofactor biosynthesis protein C [K03637; EC 4.6.1.17]
* A3862_13095: molybdenum cofactor biosynthesis protein B [K03638; EC 2.7.7.75]

This pathway is Sulfur relay system - Methylobacterium sp. XJLW.
KEGG pathway metx04122
Class: Genetic Information Processing > Folding, sorting and degradation

Ubiquitin and ubiquitin-like proteins (Ubls) are signalling messengers that control many cellular functions, such as cell proliferation, apoptosis, and DNA repair. It is suggested that Ub-protein modification evolved from prokaryotic sulfurtransfer systems. Molybdenum cofactor (Moco) and thiamin are sulfur-containing cofactors whose biosynthesis includes a key sulfur transfer step that uses unique sulfur carrier proteins, MoaD and ThiS. Ubiquitin, MoaD, and ThiS are all structurally related proteins whose C-termini are activated through adenylation by homologous E1-like enzymes. s2T biosynthesis may share similar chemistry with Moco and thiamin synthesis. In Saccharomyces cerevisiae, Urm1 and Uba4 function as part of a ubl protein conjugation system, though they have sequence homology to bacterial sulfur-transfer enzymes and the ability to function in sulfur transfer.
